EMBL GEMs Lactobacillus kefiranofaciens ZW3: Methionine Metabolism
Organism: Lactobacillus kefiranofaciens ZW3
18 reactions and 9 genes.
The model file names no subsystems; reactions are grouped by the subsystem or pathway that their identifiers have in BiGG, VMH, KEGG or MetaCyc, so a group may be only a fragment of its pathway.

1. Homoserine O trans acetylase (HSERTA), EC 2.3.1.31
   Acetyl-CoA + L-Homoserine ⇌ CoA + O Acetyl L homoserine  (cytosol)
   Genes: WP_013853949.1

2. Metb1 (METB1), EC 2.5.1.48
   L-Cysteine + O Acetyl L homoserine → Acetate + L-Cystathionine + H+  (cytosol)

3. Cystathionine b-lyase (CYSTL), EC 4.4.1.8
   L-Cystathionine + H2O → L-Homocysteine + Ammonium + Pyruvate  (cytosol)
   Genes: WP_013854123.1

4. Adenosylhomocysteinase (AHCi), EC 3.3.1.1
   S-Adenosyl-L-homocysteine + H2O ⇌ Adenosine + L-Homocysteine  (cytosol)

5. Homocysteine S-methyltransferase (HCYSMT), EC 2.1.1.10
   S-Adenosyl-L-methionine + L-Homocysteine → S-Adenosyl-L-homocysteine + H+ + L-Methionine  (cytosol)
   Genes: WP_013854160.1

6. S-adenosylhomocysteine nucleosidase (AHCYSNS), EC 3.2.2.9
   S-Adenosyl-L-homocysteine + H2O → Adenine + S-Ribosyl-L-homocysteine  (cytosol)
   Genes: ICI50_RS06505

7. S-ribosylhomocysteine cleavage enzyme (RHCCE), EC 4.4.1.21
   S-Ribosyl-L-homocysteine → 4,5-dihydroxy-2,3-pentanedione + L-Homocysteine  (cytosol)
   Genes: WP_013854790.1

8. 4,5-dihydroxy-2,3-pentanedione cyclization (spontaneous) (DHPTDCs)
   4,5-dihydroxy-2,3-pentanedione → H2O + 4-hydroxy-5-methyl-3(2H)-furanone  (cytosol)
   Genes: none (spontaneous)

9. Methionine synthase (METS), EC 2.1.1.13
   5-Methyltetrahydrofolate + L-Homocysteine → H+ + L-Methionine + 5,6,7,8-Tetrahydrofolate  (cytosol)
   Genes: WP_013854789.1 or WP_013855222.1

10. Methionine adenosyltransferase (METAT), EC 2.5.1.6
   ATP + H2O + L-Methionine → S-Adenosyl-L-methionine + Phosphate + Diphosphate  (cytosol)
   Genes: WP_013853648.1

11. Cytosine 5 methyltransferase (CYTOM), EC 2.1.1.37
   S-Adenosyl-L-methionine + Cytosine ⇌ S-Adenosyl-L-homocysteine + H+ + 5-Methylcytosine  (cytosol)

12. Methionine oxidation (spontaneous) (METOX1s)
   Hydrogen peroxide + L-Methionine → H2O + L-Methionine Sulfoxide  (cytosol)
   Genes: none (spontaneous)

13. L-methionine-S-oxide reductase (METSOXR1), EC 1.8.4.14
   L-Methionine Sulfoxide + Reduced thioredoxin → H2O + L-Methionine + Oxidized thioredoxin  (cytosol)
   Genes: msrB

14. Methionine oxidation 2 (spontaneous) (METOX2s)
   Hydrogen peroxide + L-Methionine → H2O + L-methionine-R-sulfoxide  (cytosol)
   Genes: none (spontaneous)

15. L-methionine-R-sulfoxide reductase (METSOXR2), EC 1.8.4.14
   L-methionine-R-sulfoxide + Reduced thioredoxin → H2O + L-Methionine + Oxidized thioredoxin  (cytosol)
   Genes: msrB

16. METS (METS_1), EC 2.1.1.13
   5-Methyltetrahydrofolate + L-Homocysteine → L-Methionine + 5,6,7,8-Tetrahydrofolate  (cytosol)
   Genes: WP_013855222.1

17. Homoserine O-succinyltransferase (HSST), EC 2.3.1.46
   L-Homoserine + Succinyl-CoA → CoA + O-Succinyl-L-homoserine  (cytosol)
   Genes: WP_013853949.1

18. O succinylhomoserine lyase  elimination   reversible (SHSL4r), EC 4.2.99.9
   H2O + O-Succinyl-L-homoserine → 2-Oxobutanoate + H+ + Ammonium + Succinate  (cytosol)